# Degradation of aromatic compounds - Microbacterium binotii
KEGG pathway mbin01220
Organism: Microbacterium binotii (Prokaryotes > Bacteria > Actinomycetota > Microbacterium)
Derived from the reference map by orthology, which does not show that the pathway is active here.
Only part of this genome's gene assignments is listed here.
Class: Pathway map

Xylene degradation, xylene => methylbenzoate (module M00537, partly present)
1. p-Xylene => 4-Methylbenzyl alcohol. Reaction R05288.
2. 4-Methylbenzyl alcohol => p-Tolualdehyde. 4-Methylbenzyl alcohol + NAD+ <=> p-Tolualdehyde + NADH + H+ (R05282, EC 1.1.1.90). Catalysed by aryl-alcohol dehydrogenase: LXM64_00635, LXM64_14805.
3. p-Tolualdehyde => Toluate. p-Tolualdehyde + NADP+ + H2O <=> Toluate + NADPH + H+ (R05289, EC 1.2.1.28). Catalysed by benzaldehyde dehydrogenase (NAD): LXM64_14855.
4. New starting compound: o-Xylene => 2-Methylbenzyl alcohol. Reaction R05442.
5. 2-Methylbenzyl alcohol => 2-Methylbenzaldehyde. 2-Methylbenzyl alcohol + NAD+ <=> 2-Methylbenzaldehyde + NADH + H+ (R05348, EC 1.1.1.90). Catalysed by aryl-alcohol dehydrogenase: LXM64_00635, LXM64_14805.
6. 2-Methylbenzaldehyde => o-Toluate. 2-Methylbenzaldehyde + NADP+ + H2O <=> o-Toluate + NADPH + H+ (R05663, EC 1.2.1.28). Catalysed by benzaldehyde dehydrogenase (NAD): LXM64_14855.
7. New starting compound: m-Xylene => 3-Methylbenzyl alcohol. Reaction R05443.
8. 3-Methylbenzyl alcohol => 3-Methylbenzaldehyde. 3-Methylbenzyl alcohol + NAD+ <=> 3-Methylbenzaldehyde + NADH + H+ (R05347, EC 1.1.1.90). Catalysed by aryl-alcohol dehydrogenase: LXM64_00635, LXM64_14805.
9. 3-Methylbenzaldehyde => m-Methylbenzoate. 3-Methylbenzaldehyde + NADP+ + H2O <=> m-Methylbenzoate + NADPH + H+ (R05664, EC 1.2.1.28). Catalysed by benzaldehyde dehydrogenase (NAD): LXM64_14855.

Toluene degradation, toluene => benzoate (module M00538, partly present)
1. Toluene => Benzyl alcohol. Reaction R02550.
2. Benzyl alcohol => Benzaldehyde. Benzyl alcohol + NAD+ <=> Benzaldehyde + NADH + H+ (R01763, EC 1.1.1.90). Catalysed by aryl-alcohol dehydrogenase: LXM64_00635, LXM64_14805.
3. Benzaldehyde => Benzoate. Benzaldehyde + NAD+ + H2O <=> Benzoate + NADH + H+ (R01419, EC 1.2.1.28). Catalysed by benzaldehyde dehydrogenase (NAD): LXM64_14855.

Further reactions
* Catechol => 2-Hydroxymuconate semialdehyde. Catechol + Oxygen <=> 2-Hydroxymuconate semialdehyde (R00816, EC 1.13.11.2). Catalysed by catechol 2,3-dioxygenase: LXM64_01880; catechol 2,3-dioxygenase: LXM64_09805.
* Acetaldehyde => Acetyl-CoA. Acetaldehyde + CoA + NAD+ <=> Acetyl-CoA + NADH + H+ (R00228, EC 1.2.1.10). Catalysed by acetaldehyde dehydrogenase / alcohol dehydrogenase: adhE (LXM64_07180).
* 4-Methylcatechol => 2-Hydroxy-5-methyl-cis,cis-muconic semialdehyde. 4-Methylcatechol + Oxygen <=> 2-Hydroxy-5-methyl-cis,cis-muconic semialdehyde (R05295, EC 1.13.11.2). Catalysed by catechol 2,3-dioxygenase: LXM64_01880; catechol 2,3-dioxygenase: LXM64_09805.
* 3,4-Dihydroxybenzoate => 3-Carboxy-cis,cis-muconate. 3,4-Dihydroxybenzoate + Oxygen <=> 3-Carboxy-cis,cis-muconate (R01631, EC 1.13.11.3). Catalysed by protocatechuate 3,4-dioxygenase, alpha subunit: pcaG (LXM64_14670); protocatechuate 3,4-dioxygenase, beta subunit: pcaH (LXM64_14675).
* 3-Carboxy-cis,cis-muconate => 2-Carboxy-2,5-dihydro-5-oxofuran-2-acetate. 2-Carboxy-2,5-dihydro-5-oxofuran-2-acetate <=> 3-Carboxy-cis,cis-muconate (R03307, EC 5.5.1.2). Catalysed by 3-carboxy-cis,cis-muconate cycloisomerase: LXM64_14665.
* 2-Carboxy-2,5-dihydro-5-oxofuran-2-acetate => 2-Oxo-2,3-dihydrofuran-5-acetate. 2-Carboxy-2,5-dihydro-5-oxofuran-2-acetate <=> 2-Oxo-2,3-dihydrofuran-5-acetate + CO2 (R03470, EC 4.1.1.44). Catalysed by 4-carboxymuconolactone decarboxylase: pcaC (LXM64_14655).
* 4-Hydroxybenzoate => 3,4-Dihydroxybenzoate. 4-Hydroxybenzoate + Oxygen + NADPH + H+ <=> 3,4-Dihydroxybenzoate + NADP+ + H2O (R01298, EC 1.14.13.2). Catalysed by p-hydroxybenzoate 3-monooxygenase: LXM64_14690.
* 2,3-Dihydroxytoluene => 2-Hydroxy-6-keto-2,4-heptadienoate. 2,3-Dihydroxytoluene + Oxygen <=> 2-Hydroxy-6-keto-2,4-heptadienoate (R04089, EC 1.13.11.2). Catalysed by catechol 2,3-dioxygenase: LXM64_01880; catechol 2,3-dioxygenase: LXM64_09805.
* 3-Hydroxybenzaldehyde => 3-Hydroxybenzoate. 3-Hydroxybenzaldehyde + NAD+ + H2O <=> 3-Hydroxybenzoate + NADH + H+ (R07667, EC 1.2.1.28). Catalysed by benzaldehyde dehydrogenase (NAD): LXM64_14855.
* 3-Vinylcatechol => 2-Hydroxy-6-oxoocta-2,4,7-trienoate. 3-Vinylcatechol + Oxygen <=> 2-Hydroxy-6-oxoocta-2,4,7-trienoate (R05404, EC 1.13.11.2). Catalysed by catechol 2,3-dioxygenase: LXM64_01880; catechol 2,3-dioxygenase: LXM64_09805.
* 1-Hydroxymethylnaphthalene => 1-Naphthaldehyde. 1-Hydroxymethylnaphthalene + NAD+ <=> 1-Naphthaldehyde + NADH + H+ (R06917, EC 1.1.1.1). Catalysed by acetaldehyde dehydrogenase / alcohol dehydrogenase: adhE.
* (2-Naphthyl)methanol => 2-Naphthaldehyde. (2-Naphthyl)methanol + NAD+ <=> 2-Naphthaldehyde + NADH + H+ (R06927, EC 1.1.1.1). Catalysed by acetaldehyde dehydrogenase / alcohol dehydrogenase: adhE.
